One subsystem of fwgem Ectocarpus sp6 SP, a genome-scale metabolic model of Ectocarpus: 4 reactions and 13 genes.

- an oleoyl-[acp] + a malonyl-[acp] + H+ => an (11Z)-3-oxo-icos-11-enoyl-[acp] + a soluble [acyl-carrier protein] + CO2 in the cytosol. RXN-16629, encoded by (Ecto_sp6_S_contig3_9066_1) or (Ecto_sp6_S_contig12_2046_1) or (Ecto_sp6_S_contig97_18697_1).
- an (11Z)-3-oxo-icos-11-enoyl-[acp] + NADPH + H+ => a (3R,11Z)-3-hydroxy-icos-11-enoyl-[acp] + NADP+ in the cytosol. RXN-16630, encoded by (Ecto_sp6_S_contig134_3219_1) or (Ecto_sp6_S_contig4_11235_1) or (Ecto_sp6_S_contig4_11548_1) or (Ecto_sp6_S_contig48_12848_1) or (Ecto_sp6_S_contig18_5224_1) or (Ecto_sp6_S_contig7_15992_1).
- a (3R,11Z)-3-hydroxy-icos-11-enoyl-[acp] => a (2E,11Z)-icosa-2,11-dienoyl-[acp] + H2O in the cytosol. RXN-16631, encoded by Ecto_sp6_S_contig16_4422_1.
- a (2E,11Z)-icosa-2,11-dienoyl-[acp] + NADH + H+ => a gondoyl-[acp] + NAD+ in the cytosol. RXN-16632, encoded by (Ecto_sp6_S_contig51_13622_1) or (Ecto_sp6_S_contig3_8965_1) or (Ecto_sp6_S_contig75_16644_1).

Genes: Ecto_sp6_S_contig3_9066_1, Ecto_sp6_S_contig12_2046_1, Ecto_sp6_S_contig97_18697_1, Ecto_sp6_S_contig134_3219_1, Ecto_sp6_S_contig4_11235_1, Ecto_sp6_S_contig4_11548_1, Ecto_sp6_S_contig48_12848_1, Ecto_sp6_S_contig18_5224_1, Ecto_sp6_S_contig7_15992_1, Ecto_sp6_S_contig16_4422_1, Ecto_sp6_S_contig51_13622_1, Ecto_sp6_S_contig3_8965_1, Ecto_sp6_S_contig75_16644_1

Subsystem: gondoate biosynthesis (anaerobic)